Glycolysis / Gluconeogenesis in Alteromonas mediterranea
Subsystem of mit1002_core_model (segrelab/GEM-utilities), a genome-scale metabolic model of Alteromonas mediterranea. It holds 20 reactions and 24 genes.
The model file names no subsystems; reactions are grouped by the subsystem or pathway that their identifiers have in BiGG, VMH, KEGG or MetaCyc, so a group may be only a fragment of its pathway.

- H+ + ATP + Oxaloacetate <-> CO2 + Phosphoenolpyruvate + ADP in the cytosol. ATP:oxaloacetate carboxy-lyase (transphosphorylating) (EC 4.1.1.49), encoded by fig|314275.5.peg.3912.
- ATP + Pyruvate <-> Phosphoenolpyruvate + ADP in the cytosol. ATP:pyruvate O2-phosphotransferase (EC 2.7.1.40), encoded by fig|314275.5.peg.1231.
- 2-Phospho-D-glycerate <-> H2O + Phosphoenolpyruvate in the cytosol. 2-Phospho-D-glycerate hydro-lyase (EC 4.2.1.11), encoded by fig|314275.5.peg.3053.
- Ethanol + NAD <-> H+ + NADH + Acetaldehyde in the cytosol. Ethanol:NAD+ oxidoreductase (EC 1.1.1.1, 1.1.1.71), encoded by fig|314275.5.peg.433 and fig|314275.5.peg.1171 and fig|314275.5.peg.2240 and fig|314275.5.peg.2554 and fig|314275.5.peg.1169.
- H2O + NAD + Acetaldehyde <-> 2 H+ + NADH + Acetate in the cytosol. Acetaldehyde:NAD+ oxidoreductase (EC 1.2.1.3, 1.2.1.5), encoded by fig|314275.5.peg.581.
- H+ + ATP + Acetate + CoA <-> AMP + PPi + Acetyl-CoA in the cytosol. Acetate:CoA ligase (AMP-forming) (EC 6.2.1.1), encoded by fig|314275.5.peg.704.
- Dihydrolipoamide + Acetyl-CoA <-> CoA + S-Acetyldihydrolipoamide in the cytosol. acetyl-CoA:enzyme N6-(dihydrolipoyl)lysine S-acetyltransferase (EC 2.3.1.12), encoded by fig|314275.5.peg.3192.
- Lipoamide + 2-Hydroxyethyl-ThPP <-> S-Acetyldihydrolipoamide + TPP in the cytosol. 2-(alpha-Hydroxyethyl)thiamine diphosphate:lipoamide (EC 1.2.4.1), encoded by fig|314275.5.peg.3193.
- 2-Hydroxyethyl-ThPP + CO2 <-> H+ + Pyruvate + TPP in the cytosol. pyruvate:thiamin diphosphate acetaldehydetransferase (EC 4.1.1.1, 1.2.4.1, 2.2.1.6), encoded by fig|314275.5.peg.3193 or fig|314275.5.peg.3828 or (fig|314275.5.peg.552 and fig|314275.5.peg.650 and fig|314275.5.peg.553).
- Acetaldehyde + TPP <-> 2-Hydroxyethyl-ThPP in the cytosol. rxn00544 (EC 4.1.1.1), encoded by fig|314275.5.peg.3828.
- D-glucose-6-phosphate <-> D-fructose-6-phosphate in the cytosol. D-Glucose-6-phosphate ketol-isomerase (EC 5.3.1.9), encoded by fig|314275.5.peg.3289.
- beta-D-Glucose 6-phosphate <-> D-fructose-6-phosphate in the cytosol. beta-D-Glucose 6-phosphate ketol-isomerase (EC 5.3.1.9), encoded by fig|314275.5.peg.3289.
- Glyceraldehyde3-phosphate <-> Glycerone-phosphate in the cytosol. D-Glyceraldehyde-3-phosphate ketol-isomerase (EC 5.3.1.1), encoded by fig|314275.5.peg.1669.
- Glyceraldehyde3-phosphate + Phosphate + NAD <-> NADH + 1,3-Bisphospho-D-glycerate in the cytosol. D-Glyceraldehyde-3-phosphate:NAD+ oxidoreductase(phosphorylating) (EC 1.2.1.59, 1.2.1.12), encoded by fig|314275.5.peg.1239.
- Glyceraldehyde3-phosphate + NADP + Phosphate <-> 1,3-Bisphospho-D-glycerate + NADPH in the cytosol. D-Glyceraldehyde-3-phosphate:NADP+ oxidoreductase(phosphorylating) (EC 1.2.1.13, 1.2.1.59), encoded by fig|314275.5.peg.1247.
- H+ + ATP + 3-Phosphoglycerate <-> ADP + 1,3-Bisphospho-D-glycerate in the cytosol. ATP:3-phospho-D-glycerate 1-phosphotransferase (EC 2.7.2.3), encoded by fig|314275.5.peg.3127.
- 2-Phospho-D-glycerate <-> 3-Phosphoglycerate in the cytosol. 2-Phospho-D-glycerate 2,3-phosphomutase (EC 5.4.2.1, 5.4.2.12, 5.4.2.11), encoded by fig|314275.5.peg.436.
- ATP + beta-D-Glucose <-> beta-D-Glucose 6-phosphate + ADP in the cytosol. ATP:D-glucose 6-phosphotransferase (EC 2.7.1.1, 2.7.1.2), encoded by fig|314275.5.peg.1236.
- D-glucose-6-phosphate <-> beta-D-Glucose 6-phosphate in the cytosol. alpha-D-Glucose 6-phosphate ketol-isomerase (EC 5.1.3.15, 5.3.1.9), encoded by fig|314275.5.peg.3289.
- Dihydrolipoamide + NAD <-> Lipoamide + H+ + NADH in the cytosol. Dihydrolipoamide:NAD+ oxidoreductase (EC 1.8.1.4), encoded by fig|314275.5.peg.3191.